Thiamine metabolism in Lacticaseibacillus rhamnosus
Subsystem of Lactobacillus rhamnosus strain Lrh23 (Tjmoutinho/Lactobacillus), a genome-scale metabolic model of Lacticaseibacillus rhamnosus. It holds 7 reactions and 9 genes.
The model file names no subsystems; reactions are grouped by the subsystem or pathway that their identifiers have in BiGG, VMH, KEGG or MetaCyc, so a group may be only a fragment of its pathway.

1. ATP:thiamine diphosphotransferase, EC 2.7.6.2
   ATP + Thiamin ⇌ AMP + TPP + H+  (cytosol)
   Genes: 47715_._143_._peg_._1233

2. ATP:thiamin-phosphate phosphotransferase, EC 2.7.4.16
   ATP + H+ + Thiamine phosphate ⇌ ADP + TPP  (cytosol)
   Genes: 47715_._143_._peg_._1006

3. Thiamin hydrolase, EC 3.5.99.2
   H2O + Thiamin → H+ + Toxopyrimidine + 4-Methyl-5--2-hydroxyethyl-thiazole  (cytosol)
   Genes: 47715_._143_._peg_._2448 or 47715_._143_._peg_._2168

4. ATP:4-amino-5-hydroxymethyl-2-methylpyrimidine 5-phosphotransferase, EC 2.7.1.49
   ATP + Toxopyrimidine ⇌ ADP + H+ + 4-Amino-5-phosphomethyl-2-methylpyrimidine  (cytosol)
   Genes: 47715_._143_._peg_._2443 or 47715_._143_._peg_._552

5. ATP:4-amino-2-methyl-5-phosphomethylpyrimidine phosphotransferase, EC 2.7.4.7
   ATP + H+ + 4-Amino-5-phosphomethyl-2-methylpyrimidine ⇌ ADP + 4-Amino-2-methyl-5-diphosphomethylpyrimidine  (cytosol)
   Genes: 47715_._143_._peg_._2443 or 47715_._143_._peg_._552

6. 2-methyl-4-amino-5-hydroxymethylpyrimidine-diphosphate:4-methyl-5-(2-phosphoethyl)-thiazole 2-methyl-4-aminopyridine-5-methenyltransferase, EC 2.5.1.3
   4-Methyl-5--2-phosphoethyl-thiazole + 4-Amino-2-methyl-5-diphosphomethylpyrimidine ⇌ PPi + Thiamine phosphate  (cytosol)
   Genes: 47715_._143_._peg_._2444

7. ATP:4-methyl-5-(2-hydroxyethyl)-thiazole 2-phosphotransferase, EC 2.7.1.50
   ATP + 4-Methyl-5--2-hydroxyethyl-thiazole ⇌ ADP + H+ + 4-Methyl-5--2-phosphoethyl-thiazole  (cytosol)
   Genes: 47715_._143_._peg_._2445 or 47715_._143_._peg_._2446